EL (cumbof/muODE): ATP biosynthesis
Organism: an organism or community that the file does not name
3 reactions and 1 gene.

1. ATP phosphohydrolase (protein-secreting), EC 7.1.2.2
   H2O + ATP -> H+ + ADP + Phosphate  (cytosol)
   Genes: CP001726_1_1042

2. F(1)-ATPase, EC 7.1.2.2
   ADP [cytosol] + Phosphate [cytosol] + 4 H+ [extracellular space] -> 3 H+ [cytosol] + H2O [cytosol] + ATP [cytosol]
   Genes: CP001726_1_1042

3. ATP synthase (three protons for one ATP), EC 7.1.2.2
   2 H+ [cytosol] + H2O [cytosol] + ATP [cytosol] -> ADP [cytosol] + Phosphate [cytosol] + 3 H+ [extracellular space]
   Genes: CP001726_1_1042